One subsystem of AGORA2 Aeromonas media WS, a genome-scale metabolic model of Aeromonas media WS, version 2.01: 9 reactions and 9 genes.

reaction | equation | compartment | EC | gene rule | PMID
Ferrochelatase, Cytosol | Fe2+ + Protoporphyrin -> 2 H+ + Protoheme | cytosol | - | g.239700.CDS.2862 | -
Heme O synthase | Farnesyl diphosphate + H2O + Protoheme -> Heme O + Diphosphate | cytosol | 2.5.1.- | g.239700.CDS.3392 | -
glutamate-1-semialdehyde aminotransferase | L-Glutamate 1-semialdehyde <-> 5-Amino-4-oxopentanoate | cytosol | 5.4.3.8 | g.239700.CDS.2491 or g.239700.CDS.1082 | -
Porphobilinogen Synthase | 2 5-Amino-4-oxopentanoate -> 2 H2O + H+ + Porphobilinogen | cytosol | 4.2.1.24 | g.239700.CDS.1926 | -
Hydroxymethylbilane Synthase | H2O + 4 Porphobilinogen -> Hydroxymethylbilane + 4 Ammonium | cytosol | 2.5.1.61, 4.3.1.8 | g.239700.CDS.2744 | -
Uroporphyrinogen-Iii Synthase | Hydroxymethylbilane -> H2O + Uroporphyrinogen III | cytosol | 4.2.1.75 | g.239700.CDS.2042 | -
Uroporphyrinogen Decarboxylase (Uroporphyrinogen Iii) | 4 H+ + Uroporphyrinogen III -> 4 CO2 + Coproporphyrinogen III | cytosol | 4.1.1.37 | g.239700.CDS.295 | -
Coproporphyrinogen Oxidase (O2 Required) | Coproporphyrinogen III + 2 H+ + O2 -> 2 CO2 + 2 H2O + Protoporphyrinogen IX | cytosol | 1.3.3.3 | g.239700.CDS.2252 | -
uroporphyrinogen decarboxylase (uroporphyrinogen I) | UroporphyrinogenI + 4 H+ -> 4 CO2 + Coproporphyrinogen I | cytosol | 4.1.1.37 | g.239700.CDS.295 | -

Genes: g.239700.CDS.2252, g.239700.CDS.2862, g.239700.CDS.2491, g.239700.CDS.1082, g.239700.CDS.3392, g.239700.CDS.2744, g.239700.CDS.1926, g.239700.CDS.2042, g.239700.CDS.295

Subsystem: Heme synthesis